One subsystem of AGORA2 Streptococcus pneumoniae 5185 06, a genome-scale metabolic model of Streptococcus pneumoniae 5185 06, version 2.01: 5 reactions and 3 genes.

reaction | equation | compartment | EC | gene rule | PMID
Chloramphenicol Microbiota nitroreduction | Chloramphenicol + H+ + NADPH ⇌ H2O + NADP+ + Nitrosochloramphenicol | cytosol | - | 760868.3.597.peg | -
Clonazepam Microbiota nitroreduction | Clonazepam + 3 H+ + 3 NADPH ⇌ 7-Aminoclonazepam + 2 H2O + 3 NADP+ | cytosol | - | 760868.3.597.peg | -
Cytidine Deaminase (Gemcitabine) | Gemcitabine + H2O + H+ → 2,2-Difluorodeoxyuridine + Ammonium | cytosol | - | 760868.3.1314.peg | -
B-Galactosidase (Lactulose), Extracellular | H2O + Lactulose → D-Fructose + D-Galactose | extracellular space | - | 760868.3.620_8.peg | -
Nitrazepam Microbiota nitroreduction | 3 H+ + 3 NADPH + Nitrazepam, Benzalin, Neozepam ⇌ 7-Amino Nitrozepam + 2 H2O + 3 NADP+ | cytosol | - | 760868.3.597.peg | -

Genes: 760868.3.597.peg, 760868.3.1314.peg, 760868.3.620_8.peg

Subsystem: Drug metabolism